Fatty acid elongation in Bacteroidales bacterium UBA3742
Subsystem of 1950508.0 (lanl/friendlyNets), a genome-scale metabolic model of Bacteroidales bacterium UBA3742. It holds 15 reactions and 2 genes.
The model file names no subsystems; reactions are grouped by the subsystem or pathway that their identifiers have in BiGG, VMH, KEGG or MetaCyc, so a group may be only a fragment of its pathway.

reaction | equation | compartment | EC | gene rule | PMID
(S)-3-Hydroxyhexadecanoyl-CoA:NAD+ oxidoreductase | NAD + (S)-3-Hydroxyhexadecanoyl-CoA <-> NADH + 3-Oxopalmitoyl-CoA + H+ | cytosol | 1.1.1.211, 1.1.1.35 | MDA3822263.1 | -
myristoyl-CoA:acetylCoA C-myristoyltransferase | Myristoyl-CoA + Acetyl-CoA <-> CoA + 3-Oxopalmitoyl-CoA | cytosol | 2.3.1.155, 2.3.1.16 | MDA3822261.1 | -
Hexanoyl-CoA:acetyl-CoA C-acyltransferase | Hexanoyl-CoA + Acetyl-CoA <-> 3-Oxooctanoyl-CoA + CoA | cytosol | 2.3.1.16 | MDA3822261.1 | -
(S)-Hydroxyoctanoyl-CoA:NAD+ oxidoreductase | (S)-Hydroxyoctanoyl-CoA + NAD <-> NADH + H+ + 3-Oxooctanoyl-CoA | cytosol | 1.1.1.211, 1.1.1.35 | MDA3822263.1 | -
(S)-3-Hydroxytetradecanoyl-CoA:NAD+ oxidoreductase | (S)-3-Hydroxytetradecanoyl-CoA + NAD <-> 3-Oxotetradecanoyl-CoA + NADH + H+ | cytosol | 1.1.1.211, 1.1.1.35 | MDA3822263.1 | -
(S)-Hydroxydecanoyl-CoA:NAD+ oxidoreductase | (S)-Hydroxydecanoyl-CoA + NAD <-> 3-Oxodecanoyl-CoA + NADH + H+ | cytosol | 1.1.1.211, 1.1.1.35 | MDA3822263.1 | -
Octanoyl-CoA:acetyl-CoA C-acyltransferase | Acetyl-CoA + Octanoyl-CoA <-> CoA + 3-Oxodecanoyl-CoA | cytosol | 2.3.1.16 | MDA3822261.1 | -
Decanoyl-CoA:acetyl-CoA C-acyltransferase | Acetyl-CoA + Decanoyl-CoA <-> 3-Oxododecanoyl-CoA + CoA | cytosol | 2.3.1.16 | MDA3822261.1 | -
(S)-3-Hydroxydodecanoyl-CoA:NAD+ oxidoreductase | (S)-3-Hydroxydodecanoyl-CoA + NAD <-> NADH + H+ + 3-Oxododecanoyl-CoA | cytosol | 1.1.1.211, 1.1.1.35 | MDA3822263.1 | -
(S)-Hydroxyhexanoyl-CoA:NAD+ oxidoreductase | (S)-Hydroxyhexanoyl-CoA + NAD <-> 3-Oxohexanoyl-CoA + NADH + H+ | cytosol | 1.1.1.211, 1.1.1.35 | MDA3822263.1 | -
butanoyl-CoA:acetyl-CoA C-butanoyltransferase | Acetyl-CoA + Butyryl-CoA <-> CoA + 3-Oxohexanoyl-CoA | cytosol | 2.3.1.16, 2.3.1.9 | MDA3822261.1 | -
(S)-Hydroxydecanoyl-CoA hydro-lyase | (S)-Hydroxydecanoyl-CoA -> H2O + (2E)-Decenoyl-CoA | cytosol | 4.2.1.17, 4.2.1.74 | - | -
(S)-3-Hydroxydodecanoyl-CoA hydro-lyase | (S)-3-Hydroxydodecanoyl-CoA -> H2O + (2E)-Dodecenoyl-CoA | cytosol | 4.2.1.17, 4.2.1.74 | - | -
(S)-Hydroxyoctanoyl-CoA hydro-lyase | (S)-Hydroxyoctanoyl-CoA -> H2O + (2E)-Octenoyl-CoA | cytosol | 4.2.1.17, 4.2.1.74 | - | -
(S)-Hydroxyhexanoyl-CoA hydro-lyase | (S)-Hydroxyhexanoyl-CoA -> H2O + (2E)-Hexenoyl-CoA | cytosol | 4.2.1.-, 4.2.1.17, 4.2.1.74 | - | -

Genes: MDA3822263.1, MDA3822261.1